One subsystem of C_beijerinckii_791 (DriesClose/Validation-PaRMMoSaHN), a genome-scale metabolic model of an organism or community that the file does not name: 10 reactions and 9 genes.

1. 10-Formyltetrahydrofolate:L-glutamate ligase (ADP-forming), EC 6.3.2.12
   ATP + L-Glutamate + 10-Formyltetrahydrofolate => Phosphate + H+ + ADP + 10-Formyl-THF-L-glutamate  (cytosol)
   Genes: HFBJIN_09220

2. 2-amino-4-hydroxy-6-hydroxymethyl-7,8-dihydropteridine:4-aminobenzoate 2-amino-4-hydroxydihydropteridine-6-methenyltransferase, EC 2.5.1.15
   ABEE + 6-hydroxymethyl dihydropterin => H2O + Dihydropteroate  (cytosol)
   Genes: HFBJIN_01225

3. 7,8-dihydropteroate:L-glutamate ligase (ADP-forming), EC 6.3.2.12
   ATP + L-Glutamate + Dihydropteroate => Phosphate + H+ + ADP + Dihydrofolate  (cytosol)
   Genes: HFBJIN_09220

4. 5,6,7,8-Tetrahydrofolate:NAD+ oxidoreductase, EC 1.5.1.3, 1.5.1.4
   NAD + Tetrahydrofolate <=> H+ + NADH + Dihydrofolate  (cytosol)
   Genes: HFBJIN_04165 or HFBJIN_23040 or HFBJIN_23890 or HFBJIN_24485 or HFBJIN_25490 or HFBJIN_25520 or HFBJIN_25625

5. 5,6,7,8-Tetrahydrofolate:NADP+ oxidoreductase, EC 1.5.1.3, 1.5.1.4
   NADP + Tetrahydrofolate <=> H+ + NADPH + Dihydrofolate  (cytosol)
   Genes: HFBJIN_04165 or HFBJIN_23040 or HFBJIN_23890 or HFBJIN_24485 or HFBJIN_25490 or HFBJIN_25520 or HFBJIN_25625

6. Dihydrofolate:NAD+ oxidoreductase, EC 1.5.1.3, 1.5.1.4
   NAD + Dihydrofolate <=> H+ + NADH + Folate  (cytosol)
   Genes: HFBJIN_04165 or HFBJIN_23040 or HFBJIN_23890 or HFBJIN_24485 or HFBJIN_25490 or HFBJIN_25520 or HFBJIN_25625

7. Dihydrofolate:NADP+ oxidoreductase, EC 1.5.1.3, 1.5.1.4
   H+ + NADPH + Folate => NADP + Dihydrofolate  (cytosol)
   Genes: HFBJIN_04165 or HFBJIN_23040 or HFBJIN_23890 or HFBJIN_24485 or HFBJIN_25490 or HFBJIN_25520 or HFBJIN_25625

8. 5,6,7,8-tetrahydrofolate:NADP+ oxidoreductase, EC 1.5.1.3, 1.5.1.4
   2 H+ + 2 NADPH + Folate => 2 NADP + Tetrahydrofolate  (cytosol)
   Genes: HFBJIN_04165 or HFBJIN_23040 or HFBJIN_23890 or HFBJIN_24485 or HFBJIN_25490 or HFBJIN_25520 or HFBJIN_25625

9. 5,6,7,8-Tetrahydrofolate:NAD+ oxidoreductase, EC 1.5.1.3, 1.5.1.4
   2 H+ + 2 NADH + Folate => 2 NAD + Tetrahydrofolate  (cytosol)
   Genes: HFBJIN_04165 or HFBJIN_23040 or HFBJIN_23890 or HFBJIN_24485 or HFBJIN_25490 or HFBJIN_25520 or HFBJIN_25625

10. 2-amino-4-hydroxy-6-hydroxymethyl-7,8-dihydropteridine-diphosphate:4-aminobenzoate 2-amino-4-hydroxydihydropteridine-6-methenyltransferase, EC 2.5.1.15
   ABEE + 2-Amino-4-hydroxy-6-hydroxymethyl-7-8-dihydropteridinediphosphate => PPi + H+ + Dihydropteroate  (cytosol)
   Genes: HFBJIN_01225

Genes: HFBJIN_04165, HFBJIN_23040, HFBJIN_23890, HFBJIN_24485, HFBJIN_25490, HFBJIN_25520, HFBJIN_25625, HFBJIN_09220, HFBJIN_01225

Subsystem: tetrahydrofolate biosynthesis